AGORA2 Pseudomonas sp HPB0071: Others
Organism: Pseudomonas sp HPB0071
3 reactions and 6 genes.
Reactions are grouped by the subsystem they have in other AGORA2 strains.

reaction | equation | compartment | EC | gene rule | PMID
Malonate decarboxylase | Malonate + H+ -> Acetate + CO2 | cytoplasm | 4.1.1.89 | HMPREF1487_RS22095 or HMPREF1487_RS22080 or HMPREF1487_RS22085 or HMPREF1487_RS22075 | -
NADPH protein-disulfide oxidoreductase | NADP+ + Protein dithiol <-> H+ + NADPH + Protein disulfide | cytoplasm | - | HMPREF1487_RS04560 | -
Peptide-methionine thioredoxin-disulfide S-oxidoreductase | H2O + Peptide-L-methionine + Oxidized thioredoxin <-> Peptide-L-methionine (R)-S-oxide + Reduced thioredoxin | cytoplasm | - | HMPREF1487_RS01830 | -

Genes: HMPREF1487_RS22095, HMPREF1487_RS22080, HMPREF1487_RS22085, HMPREF1487_RS22075, HMPREF1487_RS04560, HMPREF1487_RS01830